One subsystem of bin_10_operams (gzampieri/coco_paper), a genome-scale metabolic model of an organism or community that the file does not name: 13 reactions and 15 genes.
The model file names no subsystems; reactions are grouped by the subsystem or pathway that their identifiers have in BiGG, VMH, KEGG or MetaCyc, so a group may be only a fragment of its pathway.

1. Fumarase, EC 4.2.1.2
   Fumarate + H2O ⇌ L-Malate  (cytosol)
   Genes: bin_10_operams__4_213

2. Malate dehydrogenase, EC 1.1.1.37
   L-Malate + NAD+ ⇌ H+ + NADH + Oxaloacetate  (cytosol)
   Genes: bin_10_operams__17_28 or bin_10_operams__5_17

3. Citrate synthase, EC 2.3.3.3
   Acetyl-CoA + H2O + Oxaloacetate → Citrate + CoA + H+  (cytosol)
   Genes: bin_10_operams__5_15

4. Aconitase, EC 4.2.1.3
   Citrate ⇌ Isocitrate  (cytosol)
   Genes: bin_10_operams__2_131

5. Aconitase (half-reaction B, Isocitrate hydro-lyase), EC 4.2.1.3
   Cis-Aconitate + H2O ⇌ Isocitrate  (cytosol)
   Genes: bin_10_operams__2_131

6. Isocitrate dehydrogenase (NADP), EC 1.1.1.42
   Isocitrate + NADP+ ⇌ 2-Oxoglutarate + CO2 + NADPH  (cytosol)
   Genes: bin_10_operams__5_142 or bin_10_operams__5_16

7. 2-Oxogluterate dehydrogenase, EC 2.3.1.61
   2-Oxoglutarate + CoA + NAD+ → CO2 + NADH + Succinyl-CoA  (cytosol)
   Genes: bin_10_operams__4_104

8. Succinyl-CoA synthetase (ADP-forming), EC 6.2.1.5
   ATP + CoA + Succinate ⇌ ADP + Phosphate + Succinyl-CoA  (cytosol)
   Genes: bin_10_operams__3_71 or bin_10_operams__3_72 or (bin_10_operams__3_71 and bin_10_operams__3_72)

9. Aconitase (half-reaction A, Citrate hydro-lyase), EC 4.2.1.3
   Citrate ⇌ Cis-Aconitate + H2O  (cytosol)
   Genes: bin_10_operams__2_131

10. Malate dehydrogenase (ubiquinone 8 as acceptor)
   L-Malate + Ubiquinone-8 → Oxaloacetate + Ubiquinol-8  (cytosol)
   Genes: bin_10_operams__15_55

11. Malate dehydrogenase (menaquinone 8 as acceptor)
   L-Malate + Menaquinone 8 → Menaquinol 8 + Oxaloacetate  (cytosol)
   Genes: bin_10_operams__15_55

12. Fumarate reductase
   Fumarate + Menaquinol 8 → Menaquinone 8 + Succinate  (cytosol)
   Genes: bin_10_operams__1_336

13. Succinate dehydrogenase, EC 1.3.5.1
   FADH2 + Fumarate → FAD + Succinate  (cytosol)
   Genes: (bin_10_operams__2_319 and bin_10_operams__2_320) or (bin_10_operams__2_318 and bin_10_operams__2_319 and bin_10_operams__2_320)

Subsystem: Citric Acid Cycle